Citric acid cycle in Escherichia coli KTE204
Subsystem of AGORA2 Escherichia coli KTE204, a genome-scale metabolic model of Escherichia coli KTE204, version 2.01. It holds 26 reactions and 40 genes.

- Citrate <-> cis-Aconitate + H2O in the cytosol. aconitase (half-reaction A, Citrate hydro-lyase) (EC 4.2.1.3), encoded by A15I_RS00440 or (A15I_RS17885 and A15I_RS17885).
- cis-Aconitate + H2O <-> Isocitrate in the cytosol. aconitase (half-reaction B, Isocitrate hydro-lyase) (EC 4.2.1.3), encoded by A15I_RS00440 or (A15I_RS17885 and A15I_RS17885).
- Isocitrate + NAD+ -> 2-Oxoglutarate + CO2 + NADH in the cytosol. isocitrate dehydrogenase NAD irreversible, no gene assigned.
- 2-Oxoglutarate + H+ + Thiamine diphosphate -> 3-Carboxy-1-hydroxypropyl-ThPP + CO2 in the cytosol. 2-oxoglutarate dehydrogenase (EC 1.2.4.2), encoded by 1181750.3.4990_13.peg or 1181750.3.614_11.peg or 1181750.3.615_12.peg.
- 3-Carboxy-1-hydroxypropyl-ThPP + lipoamide <-> S-Succinyldihydrolipoamide + Thiamine diphosphate in the cytosol. 3-Carboxy-1-hydroxypropyl-ThPP:lipoamide (EC 1.2.4.2), encoded by 1181750.3.4990_13.peg or 1181750.3.614_11.peg or 1181750.3.615_12.peg.
- Isocitrate + NADP+ -> 2-Oxoglutarate + CO2 + NADPH in the cytosol. Isocitrate Dehydrogenase (NADP) (EC 1.1.1.42), encoded by 1181750.3.1107_7.peg or 1181750.3.1168_7.peg.
- Isocitrate -> glyoxylate + Succinate in the cytosol. Isocitrate lyase (EC 4.1.3.1), encoded by 1181750.3.4401_41.peg.
- FAD + Succinate -> FADH2 + Fumarate in the cytosol. succinate dehydrogenase, no gene assigned.
- Fumarate + Menaquinol 8 -> Menaquinone 8 + Succinate in the cytosol. fumarate reductase (EC 1.3.99.1), encoded by 1181750.3.4552_26.peg or 1181750.3.4553_24.peg.
- L-malate + Menaquinone 8 -> Menaquinol 8 + Oxaloacetate in the cytosol. Malate dehydrogenase (menaquinone 8 as acceptor) (EC 1.1.5.4), encoded by 1181750.3.2143_40.peg.
- L-malate + NAD+ <-> H+ + NADH + Oxaloacetate in the cytosol. Malate Dehydrogenase (EC 1.1.1.299, 1.1.1.37), encoded by 1181750.3.3546_38.peg or 1181750.3.698_38.peg.
- ITP(3-) + Oxaloacetate -> CO2 + IDP(3-) + Phosphoenolpyruvate in the cytosol. ITP oxaloacetate carboxy lyase adding ITP phosphoenolpyruvate forming, irreversible, encoded by A15I_RS05200 or WP_000050153.1.
- Citrate + CoA + H+ <-> Acetyl-CoA + H2O + Oxaloacetate in the cytosol. Oxaloacetate synthase, reversible (EC 2.3.3.1, 2.3.3.3, 4.1.3.7), encoded by 1181750.3.608.peg.
- ATP + Oxaloacetate -> ADP + CO2 + Phosphoenolpyruvate in the cytosol. phosphoenolpyruvate carboxykinase (EC 4.1.1.49), encoded by A15I_RS06600.
- Menaquinone 8 + Succinate -> Fumarate + Menaquinol 8 in the cytosol. succinate dehydrogenase (irreversible) (menaquinone8), encoded by 1181750.3.610_29.peg or 1181750.3.611_33.peg.
- 2-Demethylmenaquinol 8 + Fumarate -> 2-Demethylmenaquinone 8 + Succinate in the cytosol. fumarate reductase (EC 1.3.99.1), encoded by 1181750.3.4552_26.peg or 1181750.3.4553_24.peg.
- Ubiquinone-8 + Succinate -> Fumarate + Ubiquinol-8 in the cytosol. succinate dehydrogenase (irreversible) (EC 1.3.5.2), encoded by 1181750.3.610_29.peg or 1181750.3.611_33.peg.
- Fumarate + Ubiquinol-8 -> Ubiquinone-8 + Succinate in the cytosol. fumarate reductase (EC 1.3.99.1), no gene assigned.
- ATP + CoA + Succinate <-> ADP + phosphate + Succinyl-CoA in the cytosol. succinyl-CoA synthetase (ADP-forming) (EC 6.2.1.5), encoded by 1181750.3.616_21.peg or 1181750.3.617_20.peg.
- dihydrolipoamide + Succinyl-CoA -> S-Succinyldihydrolipoamide + CoA in the cytosol. succinyl-CoA:enzyme N6-(dihydrolipoyl)lysine S-succinyltransferase, irreversible, encoded by 1181750.3.4990_13.peg or 1181750.3.614_11.peg or 1181750.3.615_12.peg.
- Fumarate + H2O <-> L-malate in the cytosol. Fumarase (EC 4.2.1.2), encoded by 1181750.3.1568_36.peg or 1181750.3.1569_34.peg or 1181750.3.4519_35.peg or 1181750.3.4538_36.peg or 1181750.3.621_37.peg.
- FAD + L-malate -> FADH2 + Oxaloacetate in the cytosol. (S)-Malate:FAD oxidoreductase, irreversible, encoded by WP_000758076.1 or A15I_RS13815.
- L-malate + Ubiquinone-8 -> Oxaloacetate + Ubiquinol-8 in the cytosol. Malate dehydrogenase (ubiquinone 8 as acceptor) (EC 1.1.5.4), encoded by 1181750.3.2143_40.peg.
- L-malate + NAD+ -> CO2 + NADH + Pyruvate in the cytosol. malic enzyme (NAD) (EC 1.1.1.38), encoded by A15I_RS17155 or WP_000433464.1.
- Citrate -> Acetate + Oxaloacetate in the cytosol. Citrate Lyase (EC 4.1.3.6), encoded by A15I_RS21590 or A15I_RS21595 or A15I_RS21585.
- FADH2 + Ubiquinone-8 <-> FAD + Ubiquinol-8 in the cytosol. succinate dehyrdogenase (EC 1.3.99.1), encoded by ((A15I_RS21120 or WP_000775539.1 or A15I_RS02400) and (A15I_RS02405 or A15I_RS21115)) or A15I_RS21130 or A15I_RS21125.

Genes: 1181750.3.4990_13.peg, 1181750.3.614_11.peg, 1181750.3.615_12.peg, A15I_RS00440, A15I_RS17885, A15I_RS21590, A15I_RS21595, A15I_RS21585, 1181750.3.4552_26.peg, 1181750.3.4553_24.peg, 1181750.3.1568_36.peg, 1181750.3.1569_34.peg, 1181750.3.4519_35.peg, 1181750.3.4538_36.peg, 1181750.3.621_37.peg, 1181750.3.1107_7.peg, 1181750.3.1168_7.peg, 1181750.3.4401_41.peg, WP_000758076.1, A15I_RS13815, 1181750.3.3546_38.peg, 1181750.3.698_38.peg, 1181750.3.2143_40.peg, A15I_RS17155, WP_000433464.1, A15I_RS05200, WP_000050153.1, 1181750.3.608.peg, A15I_RS06600, A15I_RS21120, WP_000775539.1, A15I_RS02400, A15I_RS02405, A15I_RS21115, A15I_RS21130, A15I_RS21125, 1181750.3.610_29.peg, 1181750.3.611_33.peg, 1181750.3.616_21.peg, 1181750.3.617_20.peg